# Biotin metabolism - Xenorhabdus bovienii SS-2004
KEGG pathway xbo00780
Organism: Xenorhabdus bovienii SS-2004 (Prokaryotes > Bacteria > Enterobacteria > Xenorhabdus)
Genes are placed on KEGG's reference pathway by orthology. The organism may not use every step.
Class: Metabolism > Metabolism of cofactors and vitamins

[Pimeloyl-ACP biosynthesis, BioC-BioH pathway, malonyl-ACP => pimeloyl-ACP (module M00572, complete in this genome)]
1) Malonyl-[acyl-carrier protein] => Malonyl-[acp] methyl ester. S-Adenosyl-L-methionine + Malonyl-[acyl-carrier protein] <=> S-Adenosyl-L-homocysteine + Malonyl-[acp] methyl ester (R09543, EC 2.1.1.197). Catalysed by malonyl-CoA O-methyltransferase: bioC (XBJ1_1023).
2) Malonyl-[acp] methyl ester => 3-Ketoglutaryl-[acp] methyl ester. Malonyl-[acp] methyl ester + Malonyl-[acyl-carrier protein] <=> 3-Ketoglutaryl-[acp] methyl ester + CO2 + Acyl-carrier protein (R10115, EC 2.3.1.179, 2.3.1.41). Catalysed by 3-oxoacyl-[acyl-carrier-protein] synthase I: fabB (XBJ1_2975); 3-oxoacyl-[acyl-carrier-protein] synthase II: fabF (XBJ1_2855).
3) 3-Ketoglutaryl-[acp] methyl ester => 3-Hydroxyglutaryl-[acp] methyl ester. 3-Ketoglutaryl-[acp] methyl ester + NADPH + H+ <=> 3-Hydroxyglutaryl-[acp] methyl ester + NADP+ (R10116, EC 1.1.1.100). Catalysed by 3-oxoacyl-[acyl-carrier protein] reductase: XBJ1_1403, fabG (XBJ1_2859), XBJ1_2950.
4) 3-Hydroxyglutaryl-[acp] methyl ester => Enoylglutaryl-[acp] methyl ester. 3-Hydroxyglutaryl-[acp] methyl ester <=> Enoylglutaryl-[acp] methyl ester + H2O (R10117, EC 4.2.1.59). Catalysed by 3-hydroxyacyl-[acyl-carrier-protein] dehydratase: fabZ (XBJ1_0600).
5) Enoylglutaryl-[acp] methyl ester => Glutaryl-[acp] methyl ester. Enoylglutaryl-[acp] methyl ester + NADPH + H+ <=> Glutaryl-[acp] methyl ester + NADP+ (R10118, EC 1.3.1.10). Catalysed by enoyl-[acyl-carrier protein] reductase I: fabI (XBJ1_2481).
6) Glutaryl-[acp] methyl ester => 3-Ketopimeloyl-[acp] methyl ester. Glutaryl-[acp] methyl ester + Malonyl-[acyl-carrier protein] <=> 3-Ketopimeloyl-[acp] methyl ester + CO2 + Acyl-carrier protein (R10119, EC 2.3.1.179, 2.3.1.41). Catalysed by 3-oxoacyl-[acyl-carrier-protein] synthase I: fabB; 3-oxoacyl-[acyl-carrier-protein] synthase II: fabF.
7) 3-Ketopimeloyl-[acp] methyl ester => 3-Hydroxypimeloyl-[acp] methyl ester. 3-Ketopimeloyl-[acp] methyl ester + NADPH + H+ <=> 3-Hydroxypimeloyl-[acp] methyl ester + NADP+ (R10120, EC 1.1.1.100). Catalysed by 3-oxoacyl-[acyl-carrier protein] reductase: XBJ1_1403, fabG, XBJ1_2950.
8) 3-Hydroxypimeloyl-[acp] methyl ester => Enoylpimeloyl-[acp] methyl ester. 3-Hydroxypimeloyl-[acp] methyl ester <=> Enoylpimeloyl-[acp] methyl ester + H2O (R10121, EC 4.2.1.59). Catalysed by 3-hydroxyacyl-[acyl-carrier-protein] dehydratase: fabZ.
9) Enoylpimeloyl-[acp] methyl ester => Pimeloyl-[acyl-carrier protein] methyl ester. Enoylpimeloyl-[acp] methyl ester + NADPH + H+ <=> Pimeloyl-[acyl-carrier protein] methyl ester + NADP+ (R10122, EC 1.3.1.10). Catalysed by enoyl-[acyl-carrier protein] reductase I: fabI.
10) Pimeloyl-[acyl-carrier protein] methyl ester => Pimeloyl-[acyl-carrier protein]. Pimeloyl-[acyl-carrier protein] methyl ester + H2O <=> Pimeloyl-[acyl-carrier protein] + Methanol (R09725, EC 3.1.1.85). Catalysed by pimeloyl-[acyl-carrier protein] methyl ester esterase: bioH (XBJ1_0145).

[Biotin biosynthesis, pimeloyl-ACP/CoA => biotin (module M00123, complete in this genome)]
1) Pimeloyl-[acyl-carrier protein] => 8-Amino-7-oxononanoate. Pimeloyl-[acyl-carrier protein] + L-Alanine <=> 8-Amino-7-oxononanoate + Acyl-carrier protein + CO2 (R10124, EC 2.3.1.47). Catalysed by 8-amino-7-oxononanoate synthase: bioF (XBJ1_1024).
2) New starting compound: Pimeloyl-CoA => 8-Amino-7-oxononanoate. Pimeloyl-CoA + L-Alanine <=> 8-Amino-7-oxononanoate + CoA + CO2 (R03210, EC 2.3.1.47). Catalysed by 8-amino-7-oxononanoate synthase: bioF.
3) 8-Amino-7-oxononanoate => 7,8-Diaminononanoate. S-Adenosyl-L-methionine + 8-Amino-7-oxononanoate <=> S-Adenosyl-4-methylthio-2-oxobutanoate + 7,8-Diaminononanoate (R03231, EC 2.6.1.62). Catalysed by adenosylmethionine---8-amino-7-oxononanoate aminotransferase: bioA (XBJ1_1026).
4) 7,8-Diaminononanoate => Dethiobiotin. ATP + 7,8-Diaminononanoate + CO2 <=> ADP + Orthophosphate + Dethiobiotin (R03182, EC 6.3.3.3). Catalysed by dethiobiotin synthetase: ynfK (XBJ1_2322), bioD (XBJ1_1022).
5) Dethiobiotin => Biotin. Dethiobiotin + Sulfur donor + 2 S-Adenosyl-L-methionine + 2 e- + 2 H+ <=> Biotin + 2 L-Methionine + 2 5'-Deoxyadenosine (R01078, EC 2.8.1.6). Catalysed by biotin synthase: bioB (XBJ1_1025).

[Further reactions]
  8-Amino-7-(carboxyamino)nonanoate => Dethiobiotin. 8-Amino-7-(carboxyamino)nonanoate + ATP <=> Dethiobiotin + ADP + Orthophosphate (R12934, EC 6.3.3.3). Catalysed by dethiobiotin synthetase: ynfK, bioD.
  Biotin => Biotinyl-5'-AMP. ATP + Biotin <=> Diphosphate + Biotinyl-5'-AMP (R01074, EC 6.3.4.15). Catalysed by BirA family transcriptional regulator, biotin operon repressor / biotin---[acetyl-CoA-carboxylase] ligase: birA (XBJ1_4252).
  Biotinyl-5'-AMP => Holo-[carboxylase]. Biotinyl-5'-AMP + Apo-[carboxylase] <=> AMP + Holo-[carboxylase] (R05145, EC 6.3.4.15). Catalysed by BirA family transcriptional regulator, biotin operon repressor / biotin---[acetyl-CoA-carboxylase] ligase: birA.

[Modules complete in this genome]
  Biotin biosynthesis, pimeloyl-ACP/CoA => biotin (M00123)
  Pimeloyl-ACP biosynthesis, BioC-BioH pathway, malonyl-ACP => pimeloyl-ACP (M00572)
